Lachnobacterium_bovis_C6A12_[LacbovC6A12_FD]-draft (thh32/MiMiC2): pyruvate fermentation to ethanol II
Organism: Lachnobacterium bovis C6A12
5 reactions and 4 genes.

1. pyruvate:thiamin diphosphate acetaldehydetransferase (decarboxylating) (rxn00011_c0), EC 4.1.1.1
   H+ + Pyruvate + TPP => CO2 + 2-Hydroxyethyl-ThPP  (cytosol)
   Genes: scaffold00006_73564_75279 or scaffold00013_12258_13958

2. rxn00544 (rxn00544_c0), EC 4.1.1.1
   TPP + Acetaldehyde <=> 2-Hydroxyethyl-ThPP  (cytosol)
   Genes: scaffold00006_73564_75279 or scaffold00013_12258_13958

3. pyruvate carboxy-lyase (acetaldehyde-forming) (rxn00168_c0), EC 4.1.1.1
   H+ + Pyruvate => CO2 + Acetaldehyde  (cytosol)
   Genes: scaffold00006_73564_75279 or scaffold00013_12258_13958

4. Propane-1,3-diol:NAD+ 1-oxidoreductase (rxn01710_c0), EC 1.1.1.202
   H+ + NADH + Propanal <=> NAD + Optal  (cytosol)
   Genes: scaffold00003_5758_6798 or scaffold00007_162968_161769

5. 4-Methyl-2-oxopentanoate decarboxylase (rxn13209_c0), EC 4.1.1.1
   H+ + 4MOP => CO2 + 3-Methylbutanal  (cytosol)
   Genes: scaffold00006_73564_75279 or scaffold00013_12258_13958

Genes: scaffold00006_73564_75279, scaffold00013_12258_13958, scaffold00003_5758_6798, scaffold00007_162968_161769